One subsystem of Lactobacillus plantarum 16 (Tjmoutinho/Lactobacillus), a genome-scale metabolic model of Lactiplantibacillus plantarum 16: 106 reactions and 112 genes.
The model file names no subsystems; reactions are grouped by the subsystem or pathway that their identifiers have in BiGG, VMH, KEGG or MetaCyc, so a group may be only a fragment of its pathway.

- 2 H+ [cytosol] + H2 [cytosol] + Ubiquinone-8 [cytosol] => 2 H+ [extracellular] + Ubiquinol-8 [cytosol]. hydrogenase (ubiquinone-8: 2 protons) (EC 1.18.99.1), encoded by 1327988_._3_._peg_._933.
- H2O [cytosol] + ATP [cytosol] + L-methionine R-oxide [extracellular] => ADP [cytosol] + Phosphate [cytosol] + H+ [cytosol] + L-methionine R-oxide [cytosol]. L-methionine R-oxide transport via ABC system, encoded by (1327988_._3_._peg_._1391 or 1327988_._3_._peg_._1914) and (1327988_._3_._peg_._1392 or 1327988_._3_._peg_._1913).
- H2O [cytosol] + ATP [cytosol] + Pb [cytosol] => ADP [cytosol] + Phosphate [cytosol] + H+ [cytosol] + Pb [extracellular]. Lead (Pb+2) ABC transporter, encoded by 1327988_._3_._peg_._2471 or 1327988_._3_._peg_._2691 or 1327988_._3_._peg_._2719.
- Glycine [extracellular] + H+ [extracellular] <=> Glycine [cytosol] + H+ [cytosol]. glycine transport in/out via proton symport (EC 2.A.3.1.-), encoded by 1327988_._3_._peg_._1452 or 1327988_._3_._peg_._1817 or 1327988_._3_._peg_._2699.
- H2O [cytosol] + ATP [cytosol] + L-alanylglycine [extracellular] => ADP [cytosol] + Phosphate [cytosol] + H+ [cytosol] + L-alanylglycine [cytosol]. oligopeptide-transporting ATPase (EC 3.6.3.23, 3.A.1.5.-), encoded by 1327988_._3_._peg_._1014 or 1327988_._3_._peg_._1012 or 1327988_._3_._peg_._1013 or (1327988_._3_._peg_._1010 or 1327988_._3_._peg_._16 or 1327988_._3_._peg_._181 or 1327988_._3_._peg_._182 or 1327988_._3_._peg_._2911 or 1327988_._3_._peg_._636 or 1327988_._3_._peg_._86).
- H2O [cytosol] + ATP [cytosol] + ala-L-Thr-L [extracellular] => ADP [cytosol] + Phosphate [cytosol] + H+ [cytosol] + ala-L-Thr-L [cytosol]. Dipeptide transport via ABC system (ala-thr) (EC 3.A.1.5.-), encoded by 1327988_._3_._peg_._1014 or 1327988_._3_._peg_._1012 or 1327988_._3_._peg_._1013 or (1327988_._3_._peg_._1010 or 1327988_._3_._peg_._16 or 1327988_._3_._peg_._181 or 1327988_._3_._peg_._182 or 1327988_._3_._peg_._2911 or 1327988_._3_._peg_._636 or 1327988_._3_._peg_._86).
- H2O [cytosol] + ATP [cytosol] + ala-L-glu-L [extracellular] => ADP [cytosol] + Phosphate [cytosol] + H+ [cytosol] + ala-L-glu-L [cytosol]. Dipeptide transport via ABC system (ala-glu) (EC 3.A.1.5.-), encoded by 1327988_._3_._peg_._1014 or 1327988_._3_._peg_._1012 or 1327988_._3_._peg_._1013 or (1327988_._3_._peg_._1010 or 1327988_._3_._peg_._16 or 1327988_._3_._peg_._181 or 1327988_._3_._peg_._182 or 1327988_._3_._peg_._2911 or 1327988_._3_._peg_._636 or 1327988_._3_._peg_._86).
- Phosphoenolpyruvate [cytosol] + Salicin [extracellular] <=> Pyruvate [cytosol] + Salicin-6P [cytosol]. salicin transport via PEP:Pyr PTS, encoded by (1327988_._3_._peg_._1109 or 1327988_._3_._peg_._2825 or 1327988_._3_._peg_._2829 or 1327988_._3_._peg_._725) and (1327988_._3_._peg_._2825 or 1327988_._3_._peg_._2829 or 1327988_._3_._peg_._725) and (1327988_._3_._peg_._2825 or 1327988_._3_._peg_._2829 or 1327988_._3_._peg_._725) and 1327988_._3_._peg_._1020.
- Phosphoenolpyruvate [cytosol] + GLUM [extracellular] <=> Pyruvate [cytosol] + D-Glucosamine phosphate [cytosol]. D-glucosamine transport via PEP:Pyr PTS, encoded by 1327988_._3_._peg_._1020.
- Phosphoenolpyruvate [cytosol] + D-Fructose [extracellular] <=> Pyruvate [cytosol] + D-fructose-1-phosphate [cytosol]. D-fructose transport via PEP:Pyr PTS, encoded by 1327988_._3_._peg_._1020 and 1327988_._3_._peg_._1692 and 1327988_._3_._peg_._1692 and 1327988_._3_._peg_._1692.
- Phosphoenolpyruvate [cytosol] + D-Mannitol [extracellular] <=> Pyruvate [cytosol] + D-mannitol-1-phosphate [cytosol]. mannitol transport via PEP:Pyr PTS, encoded by 1327988_._3_._peg_._1020 and 1327988_._3_._peg_._213 and 1327988_._3_._peg_._213 and 1327988_._3_._peg_._215.
- Phosphoenolpyruvate [cytosol] + Maltose [extracellular] <=> Pyruvate [cytosol] + maltose-6-phosphate [cytosol]. maltose transport via PEP:Pyr PTS, encoded by 1327988_._3_._peg_._1020.
- Phosphoenolpyruvate [cytosol] + Sucrose [extracellular] <=> Pyruvate [cytosol] + 6-Phosphosucrose [cytosol]. sucrose transport via PEP:Pyr PTS, encoded by (1327988_._3_._peg_._169 or 1327988_._3_._peg_._2603) and (1327988_._3_._peg_._169 or 1327988_._3_._peg_._2603) and 1327988_._3_._peg_._1020.
- Phosphoenolpyruvate [cytosol] + Dulcose [extracellular] <=> Pyruvate [cytosol] + Galactitol 1-phosphate [cytosol]. Galactitol transport via PEP:Pyr PTS, encoded by 1327988_._3_._peg_._1020 and 1327988_._3_._peg_._2846 and 1327988_._3_._peg_._2847.
- Phosphoenolpyruvate [cytosol] + N-Acetyl-D-glucosamine [extracellular] <=> Pyruvate [cytosol] + N-Acetyl-D-glucosamine 6-phosphate [cytosol]. N-Acetyl-D-glucosamine transport via PEP:Pyr PTS, encoded by (1327988_._3_._peg_._2068 or 1327988_._3_._peg_._2408) and (1327988_._3_._peg_._2068 or 1327988_._3_._peg_._2408) and 1327988_._3_._peg_._1020.
- Phosphoenolpyruvate [cytosol] + Ursin [extracellular] <=> Pyruvate [cytosol] + Arbutin-6P [cytosol]. arbutin transport via PEP:Pyr PTS, encoded by (1327988_._3_._peg_._1109 or 1327988_._3_._peg_._2825 or 1327988_._3_._peg_._2829 or 1327988_._3_._peg_._725) and (1327988_._3_._peg_._2825 or 1327988_._3_._peg_._2829 or 1327988_._3_._peg_._725) and (1327988_._3_._peg_._2825 or 1327988_._3_._peg_._2829 or 1327988_._3_._peg_._725) and 1327988_._3_._peg_._1020.
- Phosphoenolpyruvate [cytosol] + Sorbitol [extracellular] <=> Pyruvate [cytosol] + Sorbitol 6-phosphate [cytosol]. D-sorbitol transport via PEP:Pyr PTS, encoded by 1327988_._3_._peg_._1020 and 1327988_._3_._peg_._2879 and 1327988_._3_._peg_._2881.
- Phosphoenolpyruvate [cytosol] + D-Mannose [extracellular] <=> Pyruvate [cytosol] + D-mannose-6-phosphate [cytosol]. D-mannose transport via PEP:Pyr PTS, encoded by 1327988_._3_._peg_._516 or ((1327988_._3_._peg_._514 or 1327988_._3_._peg_._519 or 1327988_._3_._peg_._520) and (1327988_._3_._peg_._514 or 1327988_._3_._peg_._519 or 1327988_._3_._peg_._520) and 1327988_._3_._peg_._1020 and 1327988_._3_._peg_._515).
- D-Glucose [extracellular] + Phosphoenolpyruvate [cytosol] <=> Pyruvate [cytosol] + D-glucose-6-phosphate [cytosol]. D-glucose transport via PEP:Pyr PTS, encoded by 1327988_._3_._peg_._1020.
- Phosphoenolpyruvate [cytosol] + TRHL [extracellular] <=> Pyruvate [cytosol] + Trehalose 6-phosphate [cytosol]. trehalose transport via PEP:Pyr PTS, encoded by (1327988_._3_._peg_._234 or 1327988_._3_._peg_._235 or 1327988_._3_._peg_._2622) and (1327988_._3_._peg_._234 or 1327988_._3_._peg_._235 or 1327988_._3_._peg_._2622) and 1327988_._3_._peg_._1020.
- Phosphoenolpyruvate [cytosol] + CELB [extracellular] <=> Pyruvate [cytosol] + cellobiose 6-phoshate [cytosol]. cellobiose transport via PEP:Pyr PTS, encoded by ((1327988_._3_._peg_._1108 or 1327988_._3_._peg_._2257) and (1327988_._3_._peg_._1110 or 1327988_._3_._peg_._2444 or 1327988_._3_._peg_._254 or 1327988_._3_._peg_._2540 or 1327988_._3_._peg_._2820 or 1327988_._3_._peg_._397 or 1327988_._3_._peg_._957)) or (1327988_._3_._peg_._1109 or 1327988_._3_._peg_._2258 or 1327988_._3_._peg_._2443).
- H2O [cytosol] + ATP [cytosol] + Cd2+ [cytosol] => ADP [cytosol] + Phosphate [cytosol] + H+ [cytosol] + Cd2+ [extracellular]. Cadmium-translocating P-type ATPase (EC 3.6.3.3, 3.6.3.46, 3.A.3.-.-), encoded by 1327988_._3_._peg_._2471 or 1327988_._3_._peg_._2691 or 1327988_._3_._peg_._2719.
- H2O [cytosol] + ATP [cytosol] + Glycerol-3-phosphate [extracellular] => ADP [cytosol] + Phosphate [cytosol] + H+ [cytosol] + Glycerol-3-phosphate [cytosol]. ATP phosphohydrolase (glycerol-3-phosphate-importing) (EC 3.6.3.20, 7.6.2.j), encoded by 1327988_._3_._peg_._1057 or 1327988_._3_._peg_._1056.
- H2O [cytosol] => H2O [extracellular]. H2Ot5, no gene assigned.
- L-Glutamate [extracellular] + Na+ [extracellular] <=> L-Glutamate [cytosol] + Na+ [cytosol]. Na+/glutamate symport, encoded by 1327988_._3_._peg_._2289.
- H2O [cytosol] + ATP [cytosol] + Cys-Gly [extracellular] => ADP [cytosol] + Phosphate [cytosol] + H+ [cytosol] + Cys-Gly [cytosol]. oligopeptide-transporting ATPase (EC 3.6.3.23, 3.A.1.5.-), encoded by 1327988_._3_._peg_._1014 or 1327988_._3_._peg_._1012 or 1327988_._3_._peg_._1013 or (1327988_._3_._peg_._1010 or 1327988_._3_._peg_._16 or 1327988_._3_._peg_._181 or 1327988_._3_._peg_._182 or 1327988_._3_._peg_._2911 or 1327988_._3_._peg_._636 or 1327988_._3_._peg_._86).
- H+ [extracellular] + GLCN [extracellular] <=> H+ [cytosol] + GLCN [cytosol]. D-gluconate transport via proton symport, reversible, encoded by 1327988_._3_._peg_._998.
- NH3 [extracellular] <=> NH3 [cytosol]. Ammonia transport via diffusion, encoded by 1327988_._3_._peg_._315.
- H2O [cytosol] + ATP [cytosol] + Fe2+ [extracellular] => ADP [cytosol] + Phosphate [cytosol] + H+ [cytosol] + Fe2+ [cytosol]. iron (II) transport via ABC system, encoded by 1327988_._3_._peg_._1171.
- H2O [cytosol] + ATP [cytosol] + Gly-Met [extracellular] => ADP [cytosol] + Phosphate [cytosol] + H+ [cytosol] + Gly-Met [cytosol]. oligopeptide-transporting ATPase (EC 3.6.3.23, 3.A.1.5.-), encoded by 1327988_._3_._peg_._1014 or 1327988_._3_._peg_._1012 or 1327988_._3_._peg_._1013 or (1327988_._3_._peg_._1010 or 1327988_._3_._peg_._16 or 1327988_._3_._peg_._181 or 1327988_._3_._peg_._182 or 1327988_._3_._peg_._2911 or 1327988_._3_._peg_._636 or 1327988_._3_._peg_._86).
- H2O [cytosol] + ATP [cytosol] + Phosphate [extracellular] <=> ADP [cytosol] + 2 Phosphate [cytosol] + H+ [cytosol]. phosphate-transporting ATPase (EC 3.6.3.27, 3.A.1.7.-, 7.3.2.1), encoded by (1327988_._3_._peg_._593 or 1327988_._3_._peg_._603) and (1327988_._3_._peg_._606 or 1327988_._3_._peg_._607) and 1327988_._3_._peg_._604 and 1327988_._3_._peg_._605.
- H2O [cytosol] + ATP [cytosol] + L-Methionine [extracellular] => ADP [cytosol] + Phosphate [cytosol] + L-Methionine [cytosol] + H+ [cytosol]. nonpolar-amino-acid-transporting ATPase (EC 3.6.3.22), encoded by (1327988_._3_._peg_._1391 or 1327988_._3_._peg_._1914) and (1327988_._3_._peg_._1392 or 1327988_._3_._peg_._1913).
- 0.5 O2 [cytosol] + 2.5 H+ [cytosol] + Ubiquinol-8 [cytosol] => H2O [cytosol] + 2.5 H+ [extracellular] + Ubiquinone-8 [cytosol]. cytochrome oxidase bo3 (ubiquinol-8: 2.5 protons), encoded by 1327988_._3_._peg_._933 and 1327988_._3_._peg_._934.
- H2O [cytosol] + ATP [cytosol] + Choline sulfate [extracellular] => ADP [cytosol] + Phosphate [cytosol] + H+ [cytosol] + Choline sulfate [cytosol]. Choline ABC transport, encoded by 1327988_._3_._peg_._1268.
- H2O [cytosol] + ATP [cytosol] + Zn2+ [extracellular] => ADP [cytosol] + Phosphate [cytosol] + Zn2+ [cytosol] + H+ [cytosol]. zinc transport via ABC system (EC 3.A.1.15.-, 7.2.2.s), encoded by 1327988_._3_._peg_._423.
- H2O [cytosol] + ATP [cytosol] + Choline [extracellular] => ADP [cytosol] + Phosphate [cytosol] + H+ [cytosol] + Choline [cytosol]. choline transport via ABC system, encoded by 1327988_._3_._peg_._1268.
- H2O [cytosol] + ATP [cytosol] + ala-L-asp-L [extracellular] => ADP [cytosol] + Phosphate [cytosol] + H+ [cytosol] + ala-L-asp-L [cytosol]. oligopeptide-transporting ATPase (EC 3.6.3.23, 3.A.1.5.-), encoded by 1327988_._3_._peg_._1014 or 1327988_._3_._peg_._1012 or 1327988_._3_._peg_._1013 or (1327988_._3_._peg_._1010 or 1327988_._3_._peg_._16 or 1327988_._3_._peg_._181 or 1327988_._3_._peg_._182 or 1327988_._3_._peg_._2911 or 1327988_._3_._peg_._636 or 1327988_._3_._peg_._86).
- H2O [cytosol] + ATP [cytosol] + Gly-Phe [extracellular] => ADP [cytosol] + Phosphate [cytosol] + H+ [cytosol] + Gly-Phe [cytosol]. Gly-Phe ABC transporters (EC 3.A.1.5.-), encoded by 1327988_._3_._peg_._1014 or 1327988_._3_._peg_._1012 or 1327988_._3_._peg_._1013 or (1327988_._3_._peg_._1010 or 1327988_._3_._peg_._16 or 1327988_._3_._peg_._181 or 1327988_._3_._peg_._182 or 1327988_._3_._peg_._2911 or 1327988_._3_._peg_._636 or 1327988_._3_._peg_._86).
- H+ [extracellular] + D-Serine [extracellular] <=> H+ [cytosol] + D-Serine [cytosol]. D-serine transport via proton symport (EC 2.A.3.1.-), encoded by 1327988_._3_._peg_._1452 or 1327988_._3_._peg_._1817 or 1327988_._3_._peg_._2699.
- L-Serine [extracellular] + H+ [extracellular] <=> L-Serine [cytosol] + H+ [cytosol]. SERt2 (EC 2.A.42.-.-), encoded by (1327988_._3_._peg_._1452 or 1327988_._3_._peg_._1817 or 1327988_._3_._peg_._2699) or 1327988_._3_._peg_._444.
- H+ [extracellular] + Xylose [extracellular] <=> H+ [cytosol] + Xylose [cytosol]. D-xylose transport in via proton symport, encoded by 1327988_._3_._peg_._297 or 1327988_._3_._peg_._813.
- H2O [cytosol] + ATP [cytosol] + Ferrichrome [extracellular] => ADP [cytosol] + Phosphate [cytosol] + H+ [cytosol] + Ferrichrome [cytosol]. ferrichrome transport via ABC system, encoded by 1327988_._3_._peg_._2517.
- H2O [cytosol] + ATP [cytosol] + D-Methionine [extracellular] => ADP [cytosol] + Phosphate [cytosol] + H+ [cytosol] + D-Methionine [cytosol]. D-methionine transport via ABC system (EC 7.4.2.j), encoded by (1327988_._3_._peg_._1391 or 1327988_._3_._peg_._1914) and (1327988_._3_._peg_._1392 or 1327988_._3_._peg_._1913).
- H2O [cytosol] + ATP [cytosol] + Butyro-betaine [extracellular] => ADP [cytosol] + Phosphate [cytosol] + H+ [cytosol] + Butyro-betaine [cytosol]. Butyro-betaine ABC transport, encoded by (1327988_._3_._peg_._3071 or 1327988_._3_._peg_._330) and (1327988_._3_._peg_._3072 or 1327988_._3_._peg_._330) and (1327988_._3_._peg_._3073 or 1327988_._3_._peg_._331).
- H2O [cytosol] + ATP [cytosol] + Gly-Cys [extracellular] => ADP [cytosol] + Phosphate [cytosol] + H+ [cytosol] + Gly-Cys [cytosol]. Gly-Cys ABC transporters (EC 3.A.1.5.-), encoded by 1327988_._3_._peg_._1014 or 1327988_._3_._peg_._1012 or 1327988_._3_._peg_._1013 or (1327988_._3_._peg_._1010 or 1327988_._3_._peg_._16 or 1327988_._3_._peg_._181 or 1327988_._3_._peg_._182 or 1327988_._3_._peg_._2911 or 1327988_._3_._peg_._636 or 1327988_._3_._peg_._86).
- H+ [extracellular] + XAN [extracellular] <=> H+ [cytosol] + XAN [cytosol]. Xanthine ion-coupled transport (EC 2.A.40.-.-), encoded by 1327988_._3_._peg_._2197.
- H2O [cytosol] + ATP [cytosol] + Gly-Gln [extracellular] => ADP [cytosol] + Phosphate [cytosol] + H+ [cytosol] + Gly-Gln [cytosol]. oligopeptide-transporting ATPase (EC 3.6.3.23, 3.A.1.5.-), encoded by 1327988_._3_._peg_._1014 or 1327988_._3_._peg_._1012 or 1327988_._3_._peg_._1013 or (1327988_._3_._peg_._1010 or 1327988_._3_._peg_._16 or 1327988_._3_._peg_._181 or 1327988_._3_._peg_._182 or 1327988_._3_._peg_._2911 or 1327988_._3_._peg_._636 or 1327988_._3_._peg_._86).
- H+ [extracellular] + Allantoin [extracellular] <=> H+ [cytosol] + Allantoin [cytosol]. allantoin transport in via proton symport, encoded by 1327988_._3_._peg_._2727.
- H+ [extracellular] + Riboflavin [extracellular] <=> H+ [cytosol] + Riboflavin [cytosol]. riboflavin transport in via proton symport, encoded by 1327988_._3_._peg_._1512.
- H+ [extracellular] + D-Alanine [extracellular] <=> H+ [cytosol] + D-Alanine [cytosol]. D-alanine transport via proton symport (EC 2.A.3.1.-), encoded by (1327988_._3_._peg_._1452 or 1327988_._3_._peg_._1817 or 1327988_._3_._peg_._2699) or (1327988_._3_._peg_._1452 or 1327988_._3_._peg_._1817 or 1327988_._3_._peg_._2699).
- H+ [extracellular] + Cytosine [extracellular] <=> H+ [cytosol] + Cytosine [cytosol]. cytosine transport in via proton symport, encoded by 1327988_._3_._peg_._2727.
- L-Malate [extracellular] + Na+ [extracellular] <=> L-Malate [cytosol] + Na+ [cytosol]. Na+/malate symporter, encoded by 1327988_._3_._peg_._54 or 1327988_._3_._peg_._914.
- 2-Oxoglutarate [cytosol] + L-Malate [extracellular] <=> 2-Oxoglutarate [extracellular] + L-Malate [cytosol]. a-ketoglutarate/malate translocator, extracellular, encoded by 1327988_._3_._peg_._902.
- 2-Oxoglutarate [extracellular] + H+ [extracellular] <=> 2-Oxoglutarate [cytosol] + H+ [cytosol]. Transport of a-ketoglutarate, extracellular (EC 2.A.1.6.-), encoded by 1327988_._3_._peg_._54 or 1327988_._3_._peg_._914.
- H+ [extracellular] + L-Malate [extracellular] <=> H+ [cytosol] + L-Malate [cytosol]. Maltose permease MAL31 (EC 2.A.56.-.-), encoded by 1327988_._3_._peg_._54 or 1327988_._3_._peg_._914.
- H+ [extracellular] + Thiamin [extracellular] <=> H+ [cytosol] + Thiamin [cytosol]. Thiamine transporter, encoded by 1327988_._3_._peg_._2727.
- H+ [extracellular] + L-Lactate [extracellular] <=> H+ [cytosol] + L-Lactate [cytosol]. L-lactate reversible transport via proton symport, encoded by 1327988_._3_._peg_._1455.
- L-Lysine [extracellular] + H+ [extracellular] <=> L-Lysine [cytosol] + H+ [cytosol]. L-lysine reversible transport via proton symport, encoded by 1327988_._3_._peg_._838.
- H2O [cytosol] + ATP [cytosol] + BET [extracellular] => ADP [cytosol] + Phosphate [cytosol] + H+ [cytosol] + BET [cytosol]. Glycine betaine transport via ABC system (EC 3.A.1.12.-), encoded by ((1327988_._3_._peg_._3071 or 1327988_._3_._peg_._330) and (1327988_._3_._peg_._3072 or 1327988_._3_._peg_._330) and (1327988_._3_._peg_._3073 or 1327988_._3_._peg_._331)) or (1327988_._3_._peg_._3073 or 1327988_._3_._peg_._331).
- H2O [cytosol] + ATP [cytosol] + Gly-Tyr [extracellular] => ADP [cytosol] + Phosphate [cytosol] + H+ [cytosol] + Gly-Tyr [cytosol]. Gly-Try ABC transporters (EC 3.A.1.5.-), encoded by 1327988_._3_._peg_._1014 or 1327988_._3_._peg_._1012 or 1327988_._3_._peg_._1013 or (1327988_._3_._peg_._1010 or 1327988_._3_._peg_._16 or 1327988_._3_._peg_._181 or 1327988_._3_._peg_._182 or 1327988_._3_._peg_._2911 or 1327988_._3_._peg_._636 or 1327988_._3_._peg_._86).
- H2O [cytosol] + ATP [cytosol] + fe3 [extracellular] => ADP [cytosol] + Phosphate [cytosol] + H+ [cytosol] + fe3 [cytosol]. ATP phosphohydrolase (ferric-ion-transporting) (EC 3.6.3.30, 7.2.2.e), no gene assigned.
- H+ [cytosol] + Na+ [extracellular] <=> H+ [extracellular] + Na+ [cytosol]. Proton sodium antiport, encoded by (1327988_._3_._peg_._2296 or 1327988_._3_._peg_._3028) or (1327988_._3_._peg_._2123 or 1327988_._3_._peg_._2170 or 1327988_._3_._peg_._664 or 1327988_._3_._peg_._739) or (1327988_._3_._peg_._2123 or 1327988_._3_._peg_._2170 or 1327988_._3_._peg_._664 or 1327988_._3_._peg_._739).
- Mn2+ [extracellular] + H+ [extracellular] => Mn2+ [cytosol] + H+ [cytosol]. manganese transport in via proton symport (EC 2.A.55.-.-), encoded by 1327988_._3_._peg_._1033 or 1327988_._3_._peg_._2428 or 1327988_._3_._peg_._244 or 1327988_._3_._peg_._3120.
- Co2+ [cytosol] <=> Co2+ [extracellular]. cobalt transport in/out via permease (no H+), encoded by 1327988_._3_._peg_._1785 or 1327988_._3_._peg_._3060.
- H2O [cytosol] + ATP [cytosol] + ARSENOBETAINE [extracellular] => ADP [cytosol] + Phosphate [cytosol] + H+ [cytosol] + ARSENOBETAINE [cytosol]. arsenobetaine transport in via ABC system, encoded by (1327988_._3_._peg_._3071 or 1327988_._3_._peg_._330) and (1327988_._3_._peg_._3072 or 1327988_._3_._peg_._330) and (1327988_._3_._peg_._3073 or 1327988_._3_._peg_._331).
- H2O [cytosol] + ATP [cytosol] + L-Methionine S-oxide [extracellular] => ADP [cytosol] + Phosphate [cytosol] + H+ [cytosol] + L-Methionine S-oxide [cytosol]. L-methionine S-oxide transport via ABC system, encoded by (1327988_._3_._peg_._1391 or 1327988_._3_._peg_._1914) and (1327988_._3_._peg_._1392 or 1327988_._3_._peg_._1913).
- H2O [cytosol] + ATP [cytosol] + Hg2+ [cytosol] => ADP [cytosol] + Phosphate [cytosol] + H+ [cytosol] + Hg2+ [extracellular]. Mercury (Hg+2) ABC transporter, encoded by 1327988_._3_._peg_._2471 or 1327988_._3_._peg_._2691 or 1327988_._3_._peg_._2719.
- H2O [cytosol] + ATP [cytosol] + Ala-Leu [extracellular] => ADP [cytosol] + Phosphate [cytosol] + H+ [cytosol] + Ala-Leu [cytosol]. oligopeptide-transporting ATPase (EC 3.6.3.23, 3.A.1.5.-), encoded by 1327988_._3_._peg_._1014 or 1327988_._3_._peg_._1012 or 1327988_._3_._peg_._1013 or (1327988_._3_._peg_._1010 or 1327988_._3_._peg_._16 or 1327988_._3_._peg_._181 or 1327988_._3_._peg_._182 or 1327988_._3_._peg_._2911 or 1327988_._3_._peg_._636 or 1327988_._3_._peg_._86).
- H2O [cytosol] + ATP [cytosol] + gly-asp-L [extracellular] => ADP [cytosol] + Phosphate [cytosol] + H+ [cytosol] + gly-asp-L [cytosol]. oligopeptide-transporting ATPase (EC 3.6.3.23), encoded by 1327988_._3_._peg_._1014 or 1327988_._3_._peg_._1012 or 1327988_._3_._peg_._1013 or (1327988_._3_._peg_._1010 or 1327988_._3_._peg_._16 or 1327988_._3_._peg_._181 or 1327988_._3_._peg_._182 or 1327988_._3_._peg_._2911 or 1327988_._3_._peg_._636 or 1327988_._3_._peg_._86).
- 0.5 O2 [cytosol] + 2 H+ [cytosol] + Menaquinol 8 [cytosol] => H2O [cytosol] + 2 H+ [extracellular] + Menaquinone 8 [cytosol]. cytochrome oxidase bd (menaquinol-8: 2 protons), encoded by 1327988_._3_._peg_._933 or 1327988_._3_._peg_._934.
- H2O [cytosol] + ATP [cytosol] + D-Ribose [extracellular] => ADP [cytosol] + Phosphate [cytosol] + H+ [cytosol] + D-Ribose [cytosol]. monosaccharide-transporting ATPase (EC 3.6.3.17), encoded by 1327988_._3_._peg_._2885.
- H+ [extracellular] + HYXN [extracellular] <=> H+ [cytosol] + HYXN [cytosol]. Hypoxanthine ion-coupled transport, encoded by 1327988_._3_._peg_._2199 or 1327988_._3_._peg_._693.
- H2O [cytosol] + ATP [cytosol] + crotonobetaine [extracellular] => ADP [cytosol] + Phosphate [cytosol] + H+ [cytosol] + crotonobetaine [cytosol]. Crotono-betaine ABC transport, encoded by (1327988_._3_._peg_._3071 or 1327988_._3_._peg_._330) and (1327988_._3_._peg_._3072 or 1327988_._3_._peg_._330) and (1327988_._3_._peg_._3073 or 1327988_._3_._peg_._331).
- H2O [cytosol] + ATP [cytosol] + gly-pro-L [extracellular] => ADP [cytosol] + Phosphate [cytosol] + H+ [cytosol] + gly-pro-L [cytosol]. Dipeptide transport via ABC system (gly-pro-L) (EC 3.A.1.5.-), encoded by 1327988_._3_._peg_._1014 or 1327988_._3_._peg_._1012 or 1327988_._3_._peg_._1013 or (1327988_._3_._peg_._1010 or 1327988_._3_._peg_._16 or 1327988_._3_._peg_._181 or 1327988_._3_._peg_._182 or 1327988_._3_._peg_._2911 or 1327988_._3_._peg_._636 or 1327988_._3_._peg_._86).
- H2O [cytosol] + ATP [cytosol] + Gly-Leu [extracellular] => ADP [cytosol] + Phosphate [cytosol] + H+ [cytosol] + Gly-Leu [cytosol]. Gly-Leu ABC transporters (EC 3.A.1.5.-), encoded by 1327988_._3_._peg_._1014 or 1327988_._3_._peg_._1012 or 1327988_._3_._peg_._1013 or (1327988_._3_._peg_._1010 or 1327988_._3_._peg_._16 or 1327988_._3_._peg_._181 or 1327988_._3_._peg_._182 or 1327988_._3_._peg_._2911 or 1327988_._3_._peg_._636 or 1327988_._3_._peg_._86).
- H2O [cytosol] + ATP [cytosol] + BIOT [extracellular] => ADP [cytosol] + Phosphate [cytosol] + H+ [cytosol] + BIOT [cytosol]. Biotin ABC transporter, encoded by 1327988_._3_._peg_._304.
- H2O [cytosol] + ATP [cytosol] + Mn2+ [extracellular] => ADP [cytosol] + Phosphate [cytosol] + Mn2+ [cytosol] + H+ [cytosol]. ABC-type manganese permease complex (EC 3.6.3.35, 3.A.1.15.-, 7.2.2.c), encoded by 1327988_._3_._peg_._909 and 1327988_._3_._peg_._910 and 1327988_._3_._peg_._911.
- O2 [extracellular] <=> O2 [cytosol]. O2 transport via diffusion, no gene assigned.
- H2O [cytosol] + ATP [cytosol] + gly-glu-L [extracellular] => ADP [cytosol] + Phosphate [cytosol] + H+ [cytosol] + gly-glu-L [cytosol]. Dipeptide transport via ABC system (gly-glu), encoded by 1327988_._3_._peg_._1014 or 1327988_._3_._peg_._1012 or 1327988_._3_._peg_._1013 or (1327988_._3_._peg_._1010 or 1327988_._3_._peg_._16 or 1327988_._3_._peg_._181 or 1327988_._3_._peg_._182 or 1327988_._3_._peg_._2911 or 1327988_._3_._peg_._636 or 1327988_._3_._peg_._86).
- H2O [cytosol] + ATP [cytosol] + Ala-Gln [extracellular] => ADP [cytosol] + Phosphate [cytosol] + H+ [cytosol] + Ala-Gln [cytosol]. oligopeptide-transporting ATPase (EC 3.6.3.23, 3.A.1.5.-), encoded by 1327988_._3_._peg_._1014 or 1327988_._3_._peg_._1012 or 1327988_._3_._peg_._1013 or (1327988_._3_._peg_._1010 or 1327988_._3_._peg_._16 or 1327988_._3_._peg_._181 or 1327988_._3_._peg_._182 or 1327988_._3_._peg_._2911 or 1327988_._3_._peg_._636 or 1327988_._3_._peg_._86).
- H+ [extracellular] + Uracil [extracellular] <=> H+ [cytosol] + Uracil [cytosol]. Uracil permease (EC 2.A.40.-.-), encoded by 1327988_._3_._peg_._2727 or 1327988_._3_._peg_._1931.
- H2O [cytosol] + ATP [cytosol] + L-Glutamine [extracellular] => ADP [cytosol] + Phosphate [cytosol] + L-Glutamine [cytosol] + H+ [cytosol]. ATP phosphohydrolase (polar-amino-acid-importing) (EC 3.6.3.21, 7.4.2.1), encoded by 1327988_._3_._peg_._719.
- H2O [cytosol] + ATP [cytosol] + met-L-ala-L [extracellular] => ADP [cytosol] + Phosphate [cytosol] + H+ [cytosol] + met-L-ala-L [cytosol]. Dipeptide transport via ABC system (met-ala) (EC 3.A.1.5.-), encoded by 1327988_._3_._peg_._1014 or 1327988_._3_._peg_._1012 or 1327988_._3_._peg_._1013 or (1327988_._3_._peg_._1010 or 1327988_._3_._peg_._16 or 1327988_._3_._peg_._181 or 1327988_._3_._peg_._182 or 1327988_._3_._peg_._2911 or 1327988_._3_._peg_._636 or 1327988_._3_._peg_._86).
- H2O [cytosol] + ATP [cytosol] + gly-asn-L [extracellular] => ADP [cytosol] + Phosphate [cytosol] + H+ [cytosol] + gly-asn-L [cytosol]. Dipeptide transport via ABC system (gly-asn) (EC 3.A.1.5.-), encoded by 1327988_._3_._peg_._1014 or 1327988_._3_._peg_._1012 or 1327988_._3_._peg_._1013 or (1327988_._3_._peg_._1010 or 1327988_._3_._peg_._16 or 1327988_._3_._peg_._181 or 1327988_._3_._peg_._182 or 1327988_._3_._peg_._2911 or 1327988_._3_._peg_._636 or 1327988_._3_._peg_._86).
- K+ [extracellular] <=> K+ [cytosol]. Potassium uptake (EC 1.A.1.-.-), encoded by 1327988_._3_._peg_._1836.
- H2O [cytosol] + ATP [cytosol] + Ala-His [extracellular] => ADP [cytosol] + Phosphate [cytosol] + H+ [cytosol] + Ala-His [cytosol]. oligopeptide-transporting ATPase (EC 3.6.3.23, 3.A.1.5.-), encoded by 1327988_._3_._peg_._1014 or 1327988_._3_._peg_._1012 or 1327988_._3_._peg_._1013 or (1327988_._3_._peg_._1010 or 1327988_._3_._peg_._16 or 1327988_._3_._peg_._181 or 1327988_._3_._peg_._182 or 1327988_._3_._peg_._2911 or 1327988_._3_._peg_._636 or 1327988_._3_._peg_._86).
- H2O [cytosol] + ATP [cytosol] + Thiamin [extracellular] => ADP [cytosol] + Phosphate [cytosol] + H+ [cytosol] + Thiamin [cytosol]. thiamine transport via ABC system (EC 7.6.2.p), encoded by 1327988_._3_._peg_._199 and 1327988_._3_._peg_._200.
- CO2 [extracellular] <=> CO2 [cytosol]. CO2 transporter via diffusion, no gene assigned.
- H+ [extracellular] + L-Valine [extracellular] => H+ [cytosol] + L-Valine [cytosol]. L-valine transport in via proton symport, no gene assigned.
- Menaquinone 7 [extracellular] => Menaquinone 7 [cytosol]. Menaquinone transport, no gene assigned.
- Cl- [extracellular] => Cl- [cytosol]. chlorideion transport out via diffusion, no gene assigned.
- Nicotinamide ribonucleotide [extracellular] => Nicotinamide ribonucleotide [cytosol]. NMN permease, no gene assigned.
- PAN [extracellular] + Na+ [extracellular] => PAN [cytosol] + Na+ [cytosol]. Pantothenate sodium symporter, no gene assigned.
- H+ [extracellular] + L-Isoleucine [extracellular] => H+ [cytosol] + L-Isoleucine [cytosol]. Branched chain amino acid:H+ symporter (Isoleucine), no gene assigned.
- Ca2+ [extracellular] + H+ [cytosol] => Ca2+ [cytosol] + H+ [extracellular]. calcium transport in/out via proton antiporter (EC 2.A.19.-.-), no gene assigned.
- H2O [cytosol] + ATP [cytosol] + Spermidine [extracellular] => ADP [cytosol] + Phosphate [cytosol] + H+ [cytosol] + Spermidine [cytosol]. spermidine transport via ABC system (EC 3.6.3.31), no gene assigned.
- H+ [extracellular] + Folate [extracellular] => H+ [cytosol] + Folate [cytosol]. folate transport via proton simport, no gene assigned.
- H2O [cytosol] + ATP [cytosol] + Heme [extracellular] => ADP [cytosol] + Phosphate [cytosol] + Heme [cytosol] + H+ [cytosol]. Heme transport via ABC system, no gene assigned.
- H+ [extracellular] + ocdca [extracellular] => H+ [cytosol] + ocdca [cytosol]. Octadecanoate transport via proton symport, no gene assigned.
- Lanosterol [extracellular] => Lanosterol [cytosol]. ATP-dependent permease AUS1, no gene assigned.
- Sulfate [extracellular] + H+ [extracellular] => Sulfate [cytosol] + H+ [cytosol]. sulfate transport in via proton symport (EC 2.A.53.-.-), no gene assigned.
- NAD [cytosol] + 2.8 H+ [extracellular] + 2-Demethylmenaquinol 8 [cytosol] => NADH [cytosol] + 3.8 H+ [cytosol] + 2-Demethylmenaquinone 8 [cytosol]. NADH dehydrogenase (demethylmenaquinone-8 & 2.8 protons) (EC 1.6.5.3), no gene assigned.
- H2O [cytosol] + ATP [cytosol] + Cu2+ [extracellular] => ADP [cytosol] + Phosphate [cytosol] + Cu2+ [cytosol] + H+ [cytosol]. Copper transport via ABC system, encoded by 1327988_._3_._peg_._2471 or 1327988_._3_._peg_._2691 or 1327988_._3_._peg_._2719.
- H2O [cytosol] + ATP [cytosol] + Cu2+ [cytosol] => ADP [cytosol] + Phosphate [cytosol] + Cu2+ [extracellular] + H+ [cytosol]. Copper-transporting ATPase (EC 3.6.3.-, 3.6.3.4, 3.A.3.-.-), encoded by 1327988_._3_._peg_._2471 or 1327988_._3_._peg_._2691 or 1327988_._3_._peg_._2719.
- H2O [cytosol] + ATP [cytosol] + Mg [extracellular] => ADP [cytosol] + Phosphate [cytosol] + H+ [cytosol] + Mg [cytosol]. Mg2+-importing ATPase (EC 3.6.3.2, 7.2.2.m), no gene assigned.
- Mg [cytosol] <=> Mg [extracellular]. magnesium transport in/out via permease (no H+) (EC 1.A.35.-.-), encoded by 1327988_._3_._peg_._1785 or 1327988_._3_._peg_._3060.

Genes: 1327988_._3_._peg_._933, 1327988_._3_._peg_._1391, 1327988_._3_._peg_._1914, 1327988_._3_._peg_._1392, 1327988_._3_._peg_._1913, 1327988_._3_._peg_._2471, 1327988_._3_._peg_._2691, 1327988_._3_._peg_._2719, 1327988_._3_._peg_._1452, 1327988_._3_._peg_._1817, 1327988_._3_._peg_._2699, 1327988_._3_._peg_._1014, 1327988_._3_._peg_._1012, 1327988_._3_._peg_._1013, 1327988_._3_._peg_._1010, 1327988_._3_._peg_._16, 1327988_._3_._peg_._181, 1327988_._3_._peg_._182, 1327988_._3_._peg_._2911, 1327988_._3_._peg_._636, 1327988_._3_._peg_._86, 1327988_._3_._peg_._1109, 1327988_._3_._peg_._2825, 1327988_._3_._peg_._2829, 1327988_._3_._peg_._725, 1327988_._3_._peg_._1020, 1327988_._3_._peg_._1692, 1327988_._3_._peg_._1057, 1327988_._3_._peg_._1056, 1327988_._3_._peg_._2289, 1327988_._3_._peg_._213, 1327988_._3_._peg_._215, 1327988_._3_._peg_._998, 1327988_._3_._peg_._315, 1327988_._3_._peg_._1171, 1327988_._3_._peg_._593, 1327988_._3_._peg_._603, 1327988_._3_._peg_._606, 1327988_._3_._peg_._607, 1327988_._3_._peg_._604, 1327988_._3_._peg_._605, 1327988_._3_._peg_._934, 1327988_._3_._peg_._1268, 1327988_._3_._peg_._423, 1327988_._3_._peg_._169, 1327988_._3_._peg_._2603, 1327988_._3_._peg_._2846, 1327988_._3_._peg_._2847, 1327988_._3_._peg_._444, 1327988_._3_._peg_._297, 1327988_._3_._peg_._813, 1327988_._3_._peg_._2517, 1327988_._3_._peg_._2068, 1327988_._3_._peg_._2408, 1327988_._3_._peg_._3071, 1327988_._3_._peg_._330, 1327988_._3_._peg_._3072, 1327988_._3_._peg_._3073, 1327988_._3_._peg_._331, 1327988_._3_._peg_._2197, 1327988_._3_._peg_._2727, 1327988_._3_._peg_._1512, 1327988_._3_._peg_._2879, 1327988_._3_._peg_._2881, 1327988_._3_._peg_._902, 1327988_._3_._peg_._54, 1327988_._3_._peg_._914, 1327988_._3_._peg_._516, 1327988_._3_._peg_._514, 1327988_._3_._peg_._519, 1327988_._3_._peg_._520, 1327988_._3_._peg_._515, 1327988_._3_._peg_._1455, 1327988_._3_._peg_._838, 1327988_._3_._peg_._2296, 1327988_._3_._peg_._3028, 1327988_._3_._peg_._2123, 1327988_._3_._peg_._2170, 1327988_._3_._peg_._664, 1327988_._3_._peg_._739, 1327988_._3_._peg_._1033, 1327988_._3_._peg_._2428, 1327988_._3_._peg_._244, 1327988_._3_._peg_._3120, 1327988_._3_._peg_._1785, 1327988_._3_._peg_._3060, 1327988_._3_._peg_._234, 1327988_._3_._peg_._235, 1327988_._3_._peg_._2622, 1327988_._3_._peg_._2885, 1327988_._3_._peg_._2199, 1327988_._3_._peg_._693, 1327988_._3_._peg_._304, 1327988_._3_._peg_._909, 1327988_._3_._peg_._910, 1327988_._3_._peg_._911, 1327988_._3_._peg_._1931, 1327988_._3_._peg_._719, 1327988_._3_._peg_._1836, 1327988_._3_._peg_._199, 1327988_._3_._peg_._200, 1327988_._3_._peg_._1108, 1327988_._3_._peg_._2257, 1327988_._3_._peg_._1110, 1327988_._3_._peg_._2444, 1327988_._3_._peg_._254, 1327988_._3_._peg_._2540, 1327988_._3_._peg_._2820, 1327988_._3_._peg_._397, 1327988_._3_._peg_._957, 1327988_._3_._peg_._2258, 1327988_._3_._peg_._2443

Subsystem: Transport